Cardiolipin Biosynthesis CL(16:0/16:0/20:4(8Z,11Z,14Z,17Z)/20:4(8Z,11Z,14Z,17Z)) (SMP0098309, PW099332)

Organism: Drosophila melanogaster
Category: Metabolic

Description
Cardiolipin (CL) is an important component of the inner mitochondrial membrane where it constitutes about 20% of the total lipid composition. It is essential for the optimal function of numerous enzymes that are involved in mitochondrial energy metabolism (Wikipedia). Cardiolipin biosynthesis occurs mainly in the mitochondria, but there also exists an alternative synthesis route for CDP-diacylglycerol that takes place in the endoplasmic reticulum. This second route may supplement this pathway. All membrane-localized enzymes are coloured dark green in the image. First, dihydroxyacetone phosphate (or glycerone phosphate) from glycolysis is used by the cytosolic enzyme glycerol-3-phosphate dehydrogenase [NAD(+)] to synthesize sn-glycerol 3-phosphate. Second, the mitochondrial outer membrane enzyme glycerol-3-phosphate acyltransferase esterifies an acyl-group to the sn-1 position of sn-glycerol 3-phosphate to form 1-acyl-sn-glycerol 3-phosphate (lysophosphatidic acid or LPA). Third, the enzyme 1-acyl-sn-glycerol-3-phosphate acyltransferase converts LPA into phosphatidic acid (PA or 1,2-diacyl-sn-glycerol 3-phosphate) by esterifying an acyl-group to the sn-2 position of the glycerol backbone. PA is then transferred to the inner mitochondrial membrane to continue cardiolipin synthesis. Fourth, magnesium-dependent phosphatidate cytidylyltransferase catalyzes the conversion of PA into CDP-diacylglycerol. Fifth, CDP-diacylglycerol--glycerol-3-phosphate 3-phosphatidyltransferase synthesizes phosphatidylglycerophosphate (PGP). Sixth, phosphatidylglycerophosphatase and protein-tyrosine phosphatase dephosphorylates PGP to form phosphatidylglycerol (PG). Last, cardiolipin synthase catalyzes the synthesis of cardiolipin by transferring a phosphatidyl group from a second CDP-diacylglycerol to PG. It requires a divalent metal cation cofactor.

Proteins
Phosphatidate cytidylyltransferase (CdsA-RA, B6IDT4); BcDNA.GH07066 (mino, Q9Y137); 1-acyl-sn-glycerol-3-phosphate acyltransferase (Agpat1, Q9VYJ4); Glycerol-3-phosphate dehydrogenase [NAD(+)], cytoplasmic (Gpdh, Q9VML0); CDP-diacylglycerol--glycerol-3-phosphate 3-phosphatidyltransferase (PL D, Q9VE36); Phosphatidylglycerophosphatase and protein-tyrosine phosphatase 1 (PTPMT1, Q9VCI6); Probable cardiolipin synthase (CMP-forming) (CLS, Q9VBN4)

Metabolites
CDP-DG(16:0/16:0); CDP-DG(20:4(8Z,11Z,14Z,17Z)/20:4(8Z,11Z,14Z,17Z)); CL(16:0/16:0/20:4(8Z,11Z,14Z,17Z)/20:4(8Z,11Z,14Z,17Z)); Coenzyme A; Cytidine monophosphate; Cytidine triphosphate; Dihydroxyacetone phosphate; Glycerol 3-phosphate; Hydrogen Ion; LPA(16:0/0:0); NAD; NADH; PA(16:0/16:0); PG(16:0/16:0); PGP(16:0/16:0); Palmityl-CoA; Phosphate; Pyrophosphate; Water

Reactions and transport
1. NADH + Dihydroxyacetone phosphate + Hydrogen Ion => NAD + Glycerol 3-phosphate; catalysed by Glycerol-3-phosphate dehydrogenase [NAD(+)], cytoplasmic (Gpdh)
2. Palmityl-CoA + Glycerol 3-phosphate => Coenzyme A + LPA(16:0/0:0); catalysed by BcDNA.GH07066 (mino)
3. Palmityl-CoA + LPA(16:0/0:0) => Coenzyme A + PA(16:0/16:0); catalysed by 1-acyl-sn-glycerol-3-phosphate acyltransferase (Agpat1)
4. Transport: PA(16:0/16:0) [Mitochondrial Outer Membrane] => PA(16:0/16:0) [Mitochondrial Inner Membrane]
5. Cytidine triphosphate + PA(16:0/16:0) => Pyrophosphate + CDP-DG(16:0/16:0); catalysed by Phosphatidate cytidylyltransferase (CdsA-RA); EC 2.7.7.41
6. Glycerol 3-phosphate + CDP-DG(16:0/16:0) => Cytidine monophosphate + PGP(16:0/16:0); catalysed by CDP-diacylglycerol--glycerol-3-phosphate 3-phosphatidyltransferase (PL D); EC 2.7.8.5
7. Water + PGP(16:0/16:0) => PG(16:0/16:0) + Phosphate; catalysed by Phosphatidylglycerophosphatase and protein-tyrosine phosphatase 1 (PTPMT1)
8. PG(16:0/16:0) + CDP-DG(20:4(8Z,11Z,14Z,17Z)/20:4(8Z,11Z,14Z,17Z)) => Cytidine monophosphate + CL(16:0/16:0/20:4(8Z,11Z,14Z,17Z)/20:4(8Z,11Z,14Z,17Z)); catalysed by Probable cardiolipin synthase (CMP-forming) (CLS)

Linked pathways
Glycolysis via Dihydroxyacetone phosphate